# Cardiolipin Biosynthesis CL(i-15:0/i-17:0/22:0/i-24:0) (PW477948)

Organism: Homo sapiens
Category: Metabolic

## Description
Cardiolipin (CL) is an important component of the inner mitochondrial membrane where it constitutes about 20% of the total lipid composition. It is essential for the optimal function of numerous enzymes that are involved in mitochondrial energy metabolism (Wikipedia). Cardiolipin biosynthesis occurs mainly in the mitochondria, but there also exists an alternative synthesis route for CDP-diacylglycerol that takes place in the endoplasmic reticulum. This second route may supplement this pathway. All membrane-localized enzymes are coloured dark green in the image. First, dihydroxyacetone phosphate (or glycerone phosphate) from glycolysis is used by the cytosolic enzyme glycerol-3-phosphate dehydrogenase [NAD(+)] to synthesize sn-glycerol 3-phosphate. Second, the mitochondrial outer membrane enzyme glycerol-3-phosphate acyltransferase esterifies an acyl-group to the sn-1 position of sn-glycerol 3-phosphate to form 1-acyl-sn-glycerol 3-phosphate (lysophosphatidic acid or LPA). Third, the enzyme 1-acyl-sn-glycerol-3-phosphate acyltransferase converts LPA into phosphatidic acid (PA or 1,2-diacyl-sn-glycerol 3-phosphate) by esterifying an acyl-group to the sn-2 position of the glycerol backbone. PA is then transferred to the inner mitochondrial membrane to continue cardiolipin synthesis. Fourth, magnesium-dependent phosphatidate cytidylyltransferase catalyzes the conversion of PA into CDP-diacylglycerol. Fifth, CDP-diacylglycerol--glycerol-3-phosphate 3-phosphatidyltransferase synthesizes phosphatidylglycerophosphate (PGP). Sixth, phosphatidylglycerophosphatase and protein-tyrosine phosphatase dephosphorylates PGP to form phosphatidylglycerol (PG). Last, cardiolipin synthase catalyzes the synthesis of cardiolipin by transferring a phosphatidyl group from a second CDP-diacylglycerol to PG. It requires a divalent metal cation cofactor.

## Reactions among these elements
1. Dihydroxyacetone phosphate + NADH => Glycerol 3-phosphate + NAD; catalysed by Glycerol-3-phosphate dehydrogenase [NAD(+)], cytoplasmic (GPD1)
2. Isopentadecanoyl-CoA + Glycerol 3-phosphate => Coenzyme A + LysoPA(i-15:0/0:0); catalysed by Glycerol-3-phosphate acyltransferase

## Proteins
Glycerol-3-phosphate dehydrogenase [NAD(+)], cytoplasmic (GPD1, P21695); 1-Acyl-sn-glycerol-3-phosphate acyltransferase epsilon (AGPAT5, Q9NUQ2); Phosphatidate cytidylyltransferase 2 (CDS2, O95674); CDP-diacylglycerol--glycerol-3-phosphate 3-phosphatidyltransferase, mitochondrial (PGS1, Q32NB8); Phosphatidylglycerophosphatase and protein-tyrosine phosphatase 1 (PTPMT1, Q8WUK0); Cardiolipin synthase (CRLS1, Q9UJA2); Glycerol-3-phosphate acyltransferase

## Genes in the diagram
GPAM

## Metabolites
CDP-DG(i-15:0/i-17:0); Coenzyme A; Cytidine monophosphate; Cytidine triphosphate; Dihydroxyacetone phosphate; Glycerol 3-phosphate; Hydrogen Ion; Isoheptadecanoyl-CoA; Isopentadecanoyl-CoA; LysoPA(i-15:0/0:0); NAD; NADH; PA(i-15:0/i-17:0); PG(16:0/16:0); Phosphate; Pyrophosphate; Water

## References
PMID 16678169, PMID 21173190, PMID 22409430, PMID 18238778, PMID 16460752